pyrimidine conversions in an organism or community that the file does not name
Subsystem of TBepimetabat3207Balanced (celawson87/reverseEcology), a genome-scale metabolic model of an organism or community that the file does not name. It holds 3 reactions and 2 genes.

1. UTP:ammonia ligase(ADP-forming), EC 6.3.4.2
   ATP + NH3 + UTP <=> ADP + 2 H+ + Phosphate + CTP  (cytoplasm)
   Genes: kb|g.236056.CDS.174

2. UTP:ammonia ligase(ADP-forming), EC 6.3.4.2
   ATP + H2O + L-Glutamine + UTP => ADP + 2 H+ + Phosphate + L-Glutamate + CTP  (cytoplasm)
   Genes: kb|g.236056.CDS.174

3. deoxyuridine:orthophosphate 2-deoxy-D-ribosyltransferase, EC 2.4.2.1, 2.4.2.4, 2.4.2.23, 2.4.2.2
   H+ + Phosphate + Deoxyuridine <=> deoxyribose-1-phosphate + Uracil  (cytoplasm)
   Genes: kb|g.236056.CDS.1023